Model Exported from COBRA Toolbox (emilpaulitz/PCM): Reactions with no subsystem (part 2 of 3)
Organism: an organism or community that the file does not name
706 reactions and 555 genes.

reaction | equation | compartment | EC | gene rule | PMID
guanosine 3'-diphosphate 5'-triphosphate 5'-phosphohydrolase | H2O, water + Guanosine 3'-diphosphate 5'-triphosphate + 0.447474 prot_standard => Orthophosphate + H+, proton + Guanosine 3',5'-bis(diphosphate) | chloroplast | 3.6.1.11, 3.6.1.40 | - | -
L-glutamate:ferredoxin oxidoreductase (deaminating) | alpha-Ketoglutarate, 2-Oxoglutarate + 2 H+, proton + 2 Reduced ferredoxin + Ammonia + 0.30047 prot_G00565 => H2O, water + Glutamate + 2 Oxidized ferredoxin | chloroplast | 1.4.7.1 | ATTul_0_2G40030 | -
rxn03005 | H2O, water + 5,10-Methenyltetrahydrofolate + 5-phosphoribosylglycineamide + 0.223403 prot_P52422 => 2 H+, proton + 5,6,7,8-Tetrahydrofolate + 5-phosphoribosyl-formylglycinamide | chloroplast | 2.1.2.2 | At1g31220 | -
L-glutamate:ferredoxin oxidoreductase (deaminating) | alpha-Ketoglutarate, 2-Oxoglutarate + 2 H+, proton + 2 Reduced ferredoxin + Ammonia + 0.298901 prot_G01443 => H2O, water + Glutamate + 2 Oxidized ferredoxin | chloroplast | 1.4.7.1 | ATTul_0_5G12960 | -
cyanoglycoside glucohydrolase | H2O, water + Cyanoglycoside + 0.447474 prot_standard => Glucose + Cyanohydrin | chloroplast | 3.2.1.21 | - | -
UDPglucose:(S)-4-hydroxymandelonitrile beta-D-glucosyltransferase | UDP-Glucose + Cyanohydrin + 0.447474 prot_standard => Uridine diphosphate + H+, proton + Cyanoglycoside | chloroplast | 2.4.1.178, 2.4.1.63, 2.4.1.85 | - | -
L-glutamate:ferredoxin oxidoreductase (deaminating) | alpha-Ketoglutarate, 2-Oxoglutarate + 2 H+, proton + 2 Reduced ferredoxin + Ammonia + 0.40953 prot_G01286 => H2O, water + Glutamate + 2 Oxidized ferredoxin | chloroplast | 1.4.7.1 | ATTul_0_5G51990 | -
D-alanine:oxygen oxidoreductase (deaminating) | H2O, water + O2, oxygen + D-Alanine + 0.447474 prot_standard => Pyruvate + Hydrogen peroxide + Ammonia | chloroplast | 1.4.3.19, 1.4.3.3 | - | -
tRNA (N6-dimethylallyladenosine):sulfur-donor,S-adenosyl-L-methionine C2-methylthiotransferase (reversible) | Nicotinamide adenine dinucleotide phosphate + L-Methionine + H+, proton + 5'-Deoxyadenosine + 2-Methylthio-N6-dimethylallyladenine in tRNA + Adenosylhomocysteine + 13.1202 prot_G00992 => Nicotinamide adenine dinucleotide phosphate - reduced + tRNA containing 6-isopentenyladenosine + Sulfur donor + 2 S-Adenosylmethionine | chloroplast | 2.8.4.3 | ATTul_0_4G43910 | -
tRNA (N6-dimethylallyladenosine):sulfur-donor,S-adenosyl-L-methionine C2-methylthiotransferase | Nicotinamide adenine dinucleotide phosphate - reduced + tRNA containing 6-isopentenyladenosine + Sulfur donor + 2 S-Adenosylmethionine + 13.3701 prot_G00992 => Nicotinamide adenine dinucleotide phosphate + L-Methionine + H+, proton + 5'-Deoxyadenosine + 2-Methylthio-N6-dimethylallyladenine in tRNA + Adenosylhomocysteine | chloroplast | 2.8.4.3 | ATTul_0_4G43910 | -
(reversible) | Nicotinamide adenine dinucleotide phosphate + L-Methionine + 5'-Deoxyadenosine + 2-Thio-N6-dimethylallyladenine in tRNA + 13.1202 prot_G00992 => Nicotinamide adenine dinucleotide phosphate - reduced + tRNA containing 6-isopentenyladenosine + Sulfur donor + S-Adenosylmethionine | chloroplast | 2.8.4.3 | ATTul_0_4G43910 | -
R10646 | Nicotinamide adenine dinucleotide phosphate - reduced + tRNA containing 6-isopentenyladenosine + Sulfur donor + S-Adenosylmethionine + 13.3701 prot_G00992 => Nicotinamide adenine dinucleotide phosphate + L-Methionine + 5'-Deoxyadenosine + 2-Thio-N6-dimethylallyladenine in tRNA | chloroplast | 2.8.4.3 | ATTul_0_4G43910 | -
R10647 | 2-Thio-N6-dimethylallyladenine in tRNA + S-Adenosylmethionine + 130.525 prot_G00992 => H+, proton + 2-Methylthio-N6-dimethylallyladenine in tRNA + Adenosylhomocysteine | chloroplast | 2.8.4.3 | ATTul_0_4G43910 | -
(reversible) | H+, proton + 2-Methylthio-N6-dimethylallyladenine in tRNA + Adenosylhomocysteine + 140.633 prot_G00992 => 2-Thio-N6-dimethylallyladenine in tRNA + S-Adenosylmethionine | chloroplast | 2.8.4.3 | ATTul_0_4G43910 | -
adomet-dependent methyltransferase | Tetrahydropteroyltri-L-glutamate + S-Adenosylmethionine + 0.447474 prot_standard => H+, proton + 5-Methyltetrahydropteroyltri-L-glutamate + Adenosylhomocysteine | chloroplast | 2.1.1.- | - | -
ATP:HCO3- phosphotransferase | Adenosine 5-triphosphate + 2 H+, proton + Bicarbonate + 1.25706 prot_G00861 => Adenosine 5-diphosphate + Carboxyphosphate | chloroplast | 6.3.5.5 | ATTul_0_3G36640 | -
R10949_EXP_1 | Carboxyphosphate + Ammonia + 5.90899 prot_G00017 => Orthophosphate + 3 H+, proton + Carbamate | chloroplast | 6.3.5.5 | ATTul_0_1G36750 | -
R11227 | O2, oxygen + 2 H+, proton + 2 Reduced ferredoxin + Pheophorbide a + 1.58349 prot_Q9FYC2 => H2O, water + 2 Oxidized ferredoxin + Epoxypheophorbide a | chloroplast | 1.14.15.17 | At3g44880 | -
adomet-dependent methyltransferase (reversible) | H+, proton + 5-Methyltetrahydropteroyltri-L-glutamate + Adenosylhomocysteine + 0.447474 prot_standard => Tetrahydropteroyltri-L-glutamate + S-Adenosylmethionine | chloroplast | 2.1.1.- | - | -
R10949_EXP_2 | Carboxyphosphate + Ammonia + 2.31694 prot_G00861 => Orthophosphate + 3 H+, proton + Carbamate | chloroplast | 6.3.5.5 | ATTul_0_3G36640 | -
L-cysteine:sulfur-acceptor sulfurtransferase | Cysteine + [Protein]-L-cysteine + 0.779852 prot_G00074 => L-Alanine + [Protein]-S-sulfanyl-L-cysteine | chloroplast | 2.8.1.7 | ATTul_0_1G17330 | -
L-cysteine:sulfur-acceptor sulfurtransferase (reversible) | L-Alanine + [Protein]-S-sulfanyl-L-cysteine + 0.779852 prot_G00074 => Cysteine + [Protein]-L-cysteine | chloroplast | 2.8.1.7 | ATTul_0_1G17330 | -
[enzyme]-S-sulfanylcysteine:sulfur-acceptor sulfurtransferase | [Protein]-L-cysteine + [Enzyme]-S-sulfanylcysteine + 0.779852 prot_G00074 => [Enzyme]-cysteine + [Protein]-S-sulfanyl-L-cysteine | chloroplast | 2.8.1.7 | ATTul_0_1G17330 | -
[enzyme]-S-sulfanylcysteine:sulfur-acceptor sulfurtransferase (reversible) | [Enzyme]-cysteine + [Protein]-S-sulfanyl-L-cysteine + 0.779852 prot_G00074 => [Protein]-L-cysteine + [Enzyme]-S-sulfanylcysteine | chloroplast | 2.8.1.7 | ATTul_0_1G17330 | -
R12689 | Mercaptopyruvate + [Protein]-L-cysteine + 0.447474 prot_standard => Pyruvate + H+, proton + [Protein]-S-sulfanyl-L-cysteine | chloroplast | 2.8.1.2 | - | -
5,10-methylenetetrahydrofolate:NADP+ oxidoreductase (reversible) | Nicotinamide adenine dinucleotide phosphate - reduced + 5,10-Methenyltetrahydrofolate + 0.0631822 prot_G00979 => Nicotinamide adenine dinucleotide phosphate + 5,10-Methylenetetrahydrofolate | chloroplast | 1.5.1.5 | ATTul_0_4G10910 | -
5,10-methylenetetrahydrofolate:NADP+ oxidoreductase | Nicotinamide adenine dinucleotide phosphate + 5,10-Methylenetetrahydrofolate + 0.0631822 prot_G00979 => Nicotinamide adenine dinucleotide phosphate - reduced + 5,10-Methenyltetrahydrofolate | chloroplast | 1.5.1.5 | ATTul_0_4G10910 | -
2-acetolactate methylmutase | 2-Acetolactate + 0.447474 prot_standard => 3-Hydroxy-3-methyl-2-oxobutanoic acid | chloroplast | 5.4.99.3 | - | -
usage_prot_G00020 | prot_pool => prot_G00020 | chloroplast | - | ATTul_0_1G67800 | -
usage_prot_G00033 | prot_pool => prot_G00033 | chloroplast | - | ATTul_0_1G55200 | -
usage_prot_G00035 | prot_pool => prot_G00035 | chloroplast | - | ATTul_0_1G28410 | -
usage_prot_G00036 | prot_pool => prot_G00036 | chloroplast | - | ATTul_0_1G25090 | -
usage_prot_G00045 | prot_pool => prot_G00045 | chloroplast | - | ATTul_0_1G67010 | -
usage_prot_G00051 | prot_pool => prot_G00051 | chloroplast | - | ATTul_0_1G17350 | -
usage_prot_G00055 | prot_pool => prot_G00055 | chloroplast | - | ATTul_0_1G30610 | -
usage_prot_G00057 | prot_pool => prot_G00057 | chloroplast | - | ATTul_0_1G59960 | -
usage_prot_G00062 | prot_pool => prot_G00062 | chloroplast | - | ATTul_0_1G72830 | -
usage_prot_G00066 | prot_pool => prot_G00066 | chloroplast | - | ATTul_0_1G47880 | -
usage_prot_G00067 | prot_pool => prot_G00067 | chloroplast | - | ATTul_0_1G62590 | -
usage_prot_G00069 | prot_pool => prot_G00069 | chloroplast | - | ATTul_0_1G36340 | -
usage_prot_G00071 | prot_pool => prot_G00071 | chloroplast | - | ATTul_0_1G24500 | -
usage_prot_G00072 | prot_pool => prot_G00072 | chloroplast | - | ATTul_0_1G26490 | -
usage_prot_G00074 | prot_pool => prot_G00074 | chloroplast | - | ATTul_0_1G17330 | -
usage_prot_G00078 | prot_pool => prot_G00078 | chloroplast | - | ATTul_0_1G17210 | -
usage_prot_G00090 | prot_pool => prot_G00090 | chloroplast | - | ATTul_0_1G27440 | -
usage_prot_G00105 | prot_pool => prot_G00105 | chloroplast | - | ATTul_0_1G18680 | -
usage_prot_G00109 | prot_pool => prot_G00109 | chloroplast | - | ATTul_0_1G55700 | -
usage_prot_G00124 | prot_pool => prot_G00124 | chloroplast | - | ATTul_0_1G18620 | -
usage_prot_G00134 | prot_pool => prot_G00134 | chloroplast | - | ATTul_0_1G32630 | -
usage_prot_G00139 | prot_pool => prot_G00139 | chloroplast | - | ATTul_0_1G64540 | -
usage_prot_G00156 | prot_pool => prot_G00156 | chloroplast | - | ATTul_0_1G65140 | -
usage_prot_G00159 | prot_pool => prot_G00159 | chloroplast | - | ATTul_0_1G42120 | -
usage_prot_G00166 | prot_pool => prot_G00166 | chloroplast | - | ATTul_0_1G17090 | -
usage_prot_G00169 | prot_pool => prot_G00169 | chloroplast | - | ATTul_0_1G38010 | -
usage_prot_G00186 | prot_pool => prot_G00186 | chloroplast | - | ATTul_0_1G12440 | -
usage_prot_G00189 | prot_pool => prot_G00189 | chloroplast | - | ATTul_0_1G38800 | -
usage_prot_G00191 | prot_pool => prot_G00191 | chloroplast | - | ATTul_0_1G44880 | -
usage_prot_G00192 | prot_pool => prot_G00192 | chloroplast | - | ATTul_0_1G18220 | -
usage_prot_G00198 | prot_pool => prot_G00198 | chloroplast | - | ATTul_0_1G19580 | -
usage_prot_G00203 | prot_pool => prot_G00203 | chloroplast | - | ATTul_0_1G58380 | -
usage_prot_G00204 | prot_pool => prot_G00204 | chloroplast | - | ATTul_0_1G38110 | -
usage_prot_G00215 | prot_pool => prot_G00215 | chloroplast | - | ATTul_0_1G41480 | -
usage_prot_G00217 | prot_pool => prot_G00217 | chloroplast | - | ATTul_0_1G10090 | -
usage_prot_G00231 | prot_pool => prot_G00231 | chloroplast | - | ATTul_0_1G67380 | -
usage_prot_G00232 | prot_pool => prot_G00232 | chloroplast | - | ATTul_0_1G69810 | -
usage_prot_G00237 | prot_pool => prot_G00237 | chloroplast | - | ATTul_0_1G60580 | -
usage_prot_G00239 | prot_pool => prot_G00239 | chloroplast | - | ATTul_0_1G30050 | -
usage_prot_G00245 | prot_pool => prot_G00245 | chloroplast | - | ATTul_0_1G60400 | -
usage_prot_G00247 | prot_pool => prot_G00247 | chloroplast | - | ATTul_0_1G56970 | -
usage_prot_G00248 | prot_pool => prot_G00248 | chloroplast | - | ATTul_0_1G62510 | -
usage_prot_G00257 | prot_pool => prot_G00257 | chloroplast | - | ATTul_0_1G22920 | -
usage_prot_G00266 | prot_pool => prot_G00266 | chloroplast | - | ATTul_0_1G71310 | -
usage_prot_G00270 | prot_pool => prot_G00270 | chloroplast | - | ATTul_0_1G52480 | -
usage_prot_G00276 | prot_pool => prot_G00276 | chloroplast | - | ATTul_0_1G42850 | -
usage_prot_G00279 | prot_pool => prot_G00279 | chloroplast | - | ATTul_0_1G27210 | -
usage_prot_G00281 | prot_pool => prot_G00281 | chloroplast | - | ATTul_0_1G50010 | -
usage_prot_G00286 | prot_pool => prot_G00286 | chloroplast | - | ATTul_0_1G27350 | -
usage_prot_G00287 | prot_pool => prot_G00287 | chloroplast | - | ATTul_0_1G28600 | -
usage_prot_G00288 | prot_pool => prot_G00288 | chloroplast | - | ATTul_0_1G24780 | -
usage_prot_G00294 | prot_pool => prot_G00294 | chloroplast | - | ATTul_0_1G12090 | -
usage_prot_G00297 | prot_pool => prot_G00297 | chloroplast | - | ATTul_0_1G36970 | -
usage_prot_G00302 | prot_pool => prot_G00302 | chloroplast | - | ATTul_0_1G32550 | -
usage_prot_G00303 | prot_pool => prot_G00303 | chloroplast | - | ATTul_0_1G39020 | -
usage_prot_G00305 | prot_pool => prot_G00305 | chloroplast | - | ATTul_0_1G37170 | -
usage_prot_G00306 | prot_pool => prot_G00306 | chloroplast | - | ATTul_0_1G40570 | -
usage_prot_G00309 | prot_pool => prot_G00309 | chloroplast | - | ATTul_0_1G56940 | -
usage_prot_G00310 | prot_pool => prot_G00310 | chloroplast | - | ATTul_0_1G51040 | -
usage_prot_G00325 | prot_pool => prot_G00325 | chloroplast | - | ATTul_0_1G51580 | -
usage_prot_G00326 | prot_pool => prot_G00326 | chloroplast | - | ATTul_0_1G55190 | -
usage_prot_G00327 | prot_pool => prot_G00327 | chloroplast | - | ATTul_0_1G38650 | -
usage_prot_G00334 | prot_pool => prot_G00334 | chloroplast | - | ATTul_0_1G33130 | -
usage_prot_G00336 | prot_pool => prot_G00336 | chloroplast | - | ATTul_0_1G66550 | -
usage_prot_G00340 | prot_pool => prot_G00340 | chloroplast | - | ATTul_0_1G14520 | -
usage_prot_G00348 | prot_pool => prot_G00348 | chloroplast | - | ATTul_0_1G25930 | -
usage_prot_G00349 | prot_pool => prot_G00349 | chloroplast | - | ATTul_0_1G70340 | -
usage_prot_G00351 | prot_pool => prot_G00351 | chloroplast | - | ATTul_0_1G49810 | -
usage_prot_G00352 | prot_pool => prot_G00352 | chloroplast | - | ATTul_0_1G42870 | -
usage_prot_G00355 | prot_pool => prot_G00355 | chloroplast | - | ATTul_0_1G17360 | -
usage_prot_G00358 | prot_pool => prot_G00358 | chloroplast | - | ATTul_0_1G42510 | -
usage_prot_G00359 | prot_pool => prot_G00359 | chloroplast | - | ATTul_0_1G63490 | -
usage_prot_G00360 | prot_pool => prot_G00360 | chloroplast | - | ATTul_0_1G15560 | -
usage_prot_G00366 | prot_pool => prot_G00366 | chloroplast | - | ATTul_0_1G66800 | -
usage_prot_G00368 | prot_pool => prot_G00368 | chloroplast | - | ATTul_0_1G66540 | -
usage_prot_G00371 | prot_pool => prot_G00371 | chloroplast | - | ATTul_0_1G72610 | -
usage_prot_G00374 | prot_pool => prot_G00374 | chloroplast | - | ATTul_0_1G38960 | -
usage_prot_G00380 | prot_pool => prot_G00380 | chloroplast | - | ATTul_0_1G30830 | -
usage_prot_G00383 | prot_pool => prot_G00383 | chloroplast | - | ATTul_0_1G17390 | -
usage_prot_G00385 | prot_pool => prot_G00385 | chloroplast | - | ATTul_0_1G71750 | -
usage_prot_G00397 | prot_pool => prot_G00397 | chloroplast | - | ATTul_0_1G65390 | -
usage_prot_G00405 | prot_pool => prot_G00405 | chloroplast | - | ATTul_0_1G44890 | -
usage_prot_G00432 | prot_pool => prot_G00432 | chloroplast | - | ATTul_0_2G39300 | -
usage_prot_G00437 | prot_pool => prot_G00437 | chloroplast | - | ATTul_0_2G22100 | -
usage_prot_G00439 | prot_pool => prot_G00439 | chloroplast | - | ATTul_0_2G22310 | -
ATP:Sedoheptulose 7-phosphate 1-phosphotransferase | Adenosine 5-triphosphate + Sedoheptulose 7-phosphate + 0.0380509 prot_G00439 => Adenosine 5-diphosphate + H+, proton + Sedoheptulose 1,7-bisphosphate | chloroplast | 2.7.1.11 | ATTul_0_2G22310 | -
usage_prot_G00444 | prot_pool => prot_G00444 | chloroplast | - | ATTul_0_2G38270 | -
usage_prot_G00448 | prot_pool => prot_G00448 | chloroplast | - | ATTul_0_2G42480 | -
usage_prot_G00450 | prot_pool => prot_G00450 | chloroplast | - | ATTul_0_2G41920 | -
usage_prot_G00459 | prot_pool => prot_G00459 | chloroplast | - | ATTul_0_2G28140 | -
usage_prot_G00468 | prot_pool => prot_G00468 | chloroplast | - | ATTul_0_2G36560 | -
usage_prot_G00474 | prot_pool => prot_G00474 | chloroplast | - | ATTul_0_2G37910 | -
usage_prot_G00476 | prot_pool => prot_G00476 | chloroplast | - | ATTul_0_2G44080 | -
usage_prot_G00477 | prot_pool => prot_G00477 | chloroplast | - | ATTul_0_2G29310 | -
usage_prot_G00479 | prot_pool => prot_G00479 | chloroplast | - | ATTul_0_2G29840 | -
usage_prot_G00484 | prot_pool => prot_G00484 | chloroplast | - | ATTul_0_2G10320 | -
usage_prot_G00492 | prot_pool => prot_G00492 | chloroplast | - | ATTul_0_2G16840 | -
usage_prot_G00499 | prot_pool => prot_G00499 | chloroplast | - | ATTul_0_2G42500 | -
usage_prot_G00516 | prot_pool => prot_G00516 | chloroplast | - | ATTul_0_2G17810 | -
usage_prot_G00521 | prot_pool => prot_G00521 | chloroplast | - | ATTul_0_2G44070 | -
usage_prot_G00524 | prot_pool => prot_G00524 | chloroplast | - | ATTul_0_2G20230 | -
usage_prot_G00525 | prot_pool => prot_G00525 | chloroplast | - | ATTul_0_2G26250 | -
usage_prot_G00527 | prot_pool => prot_G00527 | chloroplast | - | ATTul_0_2G33590 | -
usage_prot_G00528 | prot_pool => prot_G00528 | chloroplast | - | ATTul_0_2G43310 | -
usage_prot_G00531 | prot_pool => prot_G00531 | chloroplast | - | ATTul_0_2G25890 | -
usage_prot_G00534 | prot_pool => prot_G00534 | chloroplast | - | ATTul_0_2G13950 | -
usage_prot_G00537 | prot_pool => prot_G00537 | chloroplast | - | ATTul_0_2G43940 | -
usage_prot_G00538 | prot_pool => prot_G00538 | chloroplast | - | ATTul_0_2G16300 | -
usage_prot_G00540 | prot_pool => prot_G00540 | chloroplast | - | ATTul_0_2G38090 | -
usage_prot_G00542 | prot_pool => prot_G00542 | chloroplast | - | ATTul_0_2G11560 | -
usage_prot_G00544 | prot_pool => prot_G00544 | chloroplast | - | ATTul_0_2G18750 | -
usage_prot_G00549 | prot_pool => prot_G00549 | chloroplast | - | ATTul_0_2G34020 | -
usage_prot_G00552 | prot_pool => prot_G00552 | chloroplast | - | ATTul_0_2G34360 | -
usage_prot_G00557 | prot_pool => prot_G00557 | chloroplast | - | ATTul_0_2G27140 | -
usage_prot_G00559 | prot_pool => prot_G00559 | chloroplast | - | ATTul_0_2G44190 | -
usage_prot_G00563 | prot_pool => prot_G00563 | chloroplast | - | ATTul_0_2G21590 | -
usage_prot_G00564 | prot_pool => prot_G00564 | chloroplast | - | ATTul_0_2G20670 | -
usage_prot_G00565 | prot_pool => prot_G00565 | chloroplast | - | ATTul_0_2G40030 | -
usage_prot_G00572 | prot_pool => prot_G00572 | chloroplast | - | ATTul_0_2G21180 | -
usage_prot_G00574 | prot_pool => prot_G00574 | chloroplast | - | ATTul_0_2G42820 | -
usage_prot_G00580 | prot_pool => prot_G00580 | chloroplast | - | ATTul_0_2G29660 | -
usage_prot_G00586 | prot_pool => prot_G00586 | chloroplast | - | ATTul_0_2G22120 | -
usage_prot_G00598 | prot_pool => prot_G00598 | chloroplast | - | ATTul_0_2G28870 | -
usage_prot_G00602 | prot_pool => prot_G00602 | chloroplast | - | ATTul_0_2G40450 | -
usage_prot_G00610 | prot_pool => prot_G00610 | chloroplast | - | ATTul_0_2G45570 | -
usage_prot_G00618 | prot_pool => prot_G00618 | chloroplast | - | ATTul_0_2G21350 | -
usage_prot_G00622 | prot_pool => prot_G00622 | chloroplast | - | ATTul_0_2G36910 | -
usage_prot_G00630 | prot_pool => prot_G00630 | chloroplast | - | ATTul_0_2G40870 | -
usage_prot_G00634 | prot_pool => prot_G00634 | chloroplast | - | ATTul_0_2G17490 | -
usage_prot_G00636 | prot_pool => prot_G00636 | chloroplast | - | ATTul_0_2G27470 | -
usage_prot_G00643 | prot_pool => prot_G00643 | chloroplast | - | ATTul_0_2G14110 | -
usage_prot_G00645 | prot_pool => prot_G00645 | chloroplast | - | ATTul_0_2G22680 | -
usage_prot_G00649 | prot_pool => prot_G00649 | chloroplast | - | ATTul_0_2G19950 | -
usage_prot_G00651 | prot_pool => prot_G00651 | chloroplast | - | ATTul_0_2G13810 | -
usage_prot_G00652 | prot_pool => prot_G00652 | chloroplast | - | ATTul_0_3G10500 | -
usage_prot_G00654 | prot_pool => prot_G00654 | chloroplast | - | ATTul_0_3G18830 | -
usage_prot_G00657 | prot_pool => prot_G00657 | chloroplast | - | ATTul_0_3G52090 | -
usage_prot_G00660 | prot_pool => prot_G00660 | chloroplast | - | ATTul_0_3G11080 | -
usage_prot_G00664 | prot_pool => prot_G00664 | chloroplast | - | ATTul_0_3G30270 | -
usage_prot_G00665 | prot_pool => prot_G00665 | chloroplast | - | ATTul_0_3G43760 | -
usage_prot_G00670 | prot_pool => prot_G00670 | chloroplast | - | ATTul_0_3G11840 | -
usage_prot_G00672 | prot_pool => prot_G00672 | chloroplast | - | ATTul_0_3G46850 | -
usage_prot_G00681 | prot_pool => prot_G00681 | chloroplast | - | ATTul_0_3G23460 | -
usage_prot_G00682 | prot_pool => prot_G00682 | chloroplast | - | ATTul_0_3G44840 | -
usage_prot_G00683 | prot_pool => prot_G00683 | chloroplast | - | ATTul_0_3G23550 | -
usage_prot_G00701 | prot_pool => prot_G00701 | chloroplast | - | ATTul_0_3G34040 | -
usage_prot_G00703 | prot_pool => prot_G00703 | chloroplast | - | ATTul_0_3G34610 | -
usage_prot_G00708 | prot_pool => prot_G00708 | chloroplast | - | ATTul_0_3G30210 | -
usage_prot_G00709 | prot_pool => prot_G00709 | chloroplast | - | ATTul_0_3G34620 | -
usage_prot_G00717 | prot_pool => prot_G00717 | chloroplast | - | ATTul_0_3G43920 | -
usage_prot_G00724 | prot_pool => prot_G00724 | chloroplast | - | ATTul_0_3G20010 | -
usage_prot_G00725 | prot_pool => prot_G00725 | chloroplast | - | ATTul_0_3G23530 | -
usage_prot_G00726 | prot_pool => prot_G00726 | chloroplast | - | ATTul_0_3G42780 | -
usage_prot_G00727 | prot_pool => prot_G00727 | chloroplast | - | ATTul_0_3G34700 | -
usage_prot_G00728 | prot_pool => prot_G00728 | chloroplast | - | ATTul_0_3G28630 | -
usage_prot_G00732 | prot_pool => prot_G00732 | chloroplast | - | ATTul_0_3G52370 | -
usage_prot_G00737 | prot_pool => prot_G00737 | chloroplast | - | ATTul_0_3G48140 | -
usage_prot_G00743 | prot_pool => prot_G00743 | chloroplast | - | ATTul_0_3G15550 | -
usage_prot_G00747 | prot_pool => prot_G00747 | chloroplast | - | ATTul_0_3G10130 | -
usage_prot_G00751 | prot_pool => prot_G00751 | chloroplast | - | ATTul_0_3G10200 | -
usage_prot_G00758 | prot_pool => prot_G00758 | chloroplast | - | ATTul_0_3G49980 | -
usage_prot_G00767 | prot_pool => prot_G00767 | chloroplast | - | ATTul_0_3G30680 | -
usage_prot_G00771 | prot_pool => prot_G00771 | chloroplast | - | ATTul_0_3G55230 | -
usage_prot_G00780 | prot_pool => prot_G00780 | chloroplast | - | ATTul_0_3G54490 | -
usage_prot_G00786 | prot_pool => prot_G00786 | chloroplast | - | ATTul_0_3G49600 | -
usage_prot_G00787 | prot_pool => prot_G00787 | chloroplast | - | ATTul_0_3G45920 | -
usage_prot_G00795 | prot_pool => prot_G00795 | chloroplast | - | ATTul_0_3G37920 | -
usage_prot_G00796 | prot_pool => prot_G00796 | chloroplast | - | ATTul_0_3G29480 | -
usage_prot_G00799 | prot_pool => prot_G00799 | chloroplast | - | ATTul_0_3G23500 | -
usage_prot_G00808 | prot_pool => prot_G00808 | chloroplast | - | ATTul_0_3G51770 | -
usage_prot_G00809 | prot_pool => prot_G00809 | chloroplast | - | ATTul_0_3G52420 | -
usage_prot_G00810 | prot_pool => prot_G00810 | chloroplast | - | ATTul_0_3G50920 | -
usage_prot_G00812 | prot_pool => prot_G00812 | chloroplast | - | ATTul_0_3G35510 | -
usage_prot_G00817 | prot_pool => prot_G00817 | chloroplast | - | ATTul_0_3G40940 | -
usage_prot_G00820 | prot_pool => prot_G00820 | chloroplast | - | ATTul_0_3G23940 | -
usage_prot_G00840 | prot_pool => prot_G00840 | chloroplast | - | ATTul_0_3G35710 | -
usage_prot_G00852 | prot_pool => prot_G00852 | chloroplast | - | ATTul_0_3G13890 | -
usage_prot_G00861 | prot_pool => prot_G00861 | chloroplast | - | ATTul_0_3G36640 | -
usage_prot_G00877 | prot_pool => prot_G00877 | chloroplast | - | ATTul_0_3G31980 | -
usage_prot_G00880 | prot_pool => prot_G00880 | chloroplast | - | ATTul_0_3G49620 | -
usage_prot_G00884 | prot_pool => prot_G00884 | chloroplast | - | ATTul_0_3G25220 | -
usage_prot_G00885 | prot_pool => prot_G00885 | chloroplast | - | ATTul_0_3G50740 | -
usage_prot_G00891 | prot_pool => prot_G00891 | chloroplast | - | ATTul_0_3G23400 | -
usage_prot_G00893 | prot_pool => prot_G00893 | chloroplast | - | ATTul_0_3G11670 | -
usage_prot_G00894 | prot_pool => prot_G00894 | chloroplast | - | ATTul_0_3G32990 | -
usage_prot_G00896 | prot_pool => prot_G00896 | chloroplast | - | ATTul_0_3G49050 | -
usage_prot_G00900 | prot_pool => prot_G00900 | chloroplast | - | ATTul_0_3G53340 | -
usage_prot_G00902 | prot_pool => prot_G00902 | chloroplast | - | ATTul_0_3G24930 | -
usage_prot_G00912 | prot_pool => prot_G00912 | chloroplast | - | ATTul_0_3G10560 | -
usage_prot_G00917 | prot_pool => prot_G00917 | chloroplast | - | ATTul_0_3G21570 | -
usage_prot_G00918 | prot_pool => prot_G00918 | chloroplast | - | ATTul_0_3G25340 | -
usage_prot_G00922 | prot_pool => prot_G00922 | chloroplast | - | ATTul_0_3G32060 | -
usage_prot_G00928 | prot_pool => prot_G00928 | chloroplast | - | ATTul_0_3G31530 | -
usage_prot_G00931 | prot_pool => prot_G00931 | chloroplast | - | ATTul_0_3G53560 | -
usage_prot_G00938 | prot_pool => prot_G00938 | chloroplast | - | ATTul_0_3G48610 | -
usage_prot_G00940 | prot_pool => prot_G00940 | chloroplast | - | ATTul_0_3G11680 | -
usage_prot_G00943 | prot_pool => prot_G00943 | chloroplast | - | ATTul_0_3G34600 | -
usage_prot_G00944 | prot_pool => prot_G00944 | chloroplast | - | ATTul_0_3G55330 | -
usage_prot_G00949 | prot_pool => prot_G00949 | chloroplast | - | ATTul_0_3G16890 | -
usage_prot_G00952 | prot_pool => prot_G00952 | chloroplast | - | ATTul_0_3G32970 | -
usage_prot_G00957 | prot_pool => prot_G00957 | chloroplast | - | ATTul_0_4G15100 | -
usage_prot_G00966 | prot_pool => prot_G00966 | chloroplast | - | ATTul_0_4G21710 | -
usage_prot_G00975 | prot_pool => prot_G00975 | chloroplast | - | ATTul_0_4G26370 | -
usage_prot_G00976 | prot_pool => prot_G00976 | chloroplast | - | ATTul_0_4G27430 | -
usage_prot_G00978 | prot_pool => prot_G00978 | chloroplast | - | ATTul_0_4G45420 | -
usage_prot_G00979 | prot_pool => prot_G00979 | chloroplast | - | ATTul_0_4G10910 | -
usage_prot_G00989 | prot_pool => prot_G00989 | chloroplast | - | ATTul_0_4G34450 | -
usage_prot_G00991 | prot_pool => prot_G00991 | chloroplast | - | ATTul_0_4G28420 | -
usage_prot_G00992 | prot_pool => prot_G00992 | chloroplast | - | ATTul_0_4G43910 | -
usage_prot_G00994 | prot_pool => prot_G00994 | chloroplast | - | ATTul_0_4G36330 | -
usage_prot_G00996 | prot_pool => prot_G00996 | chloroplast | - | ATTul_0_4G20910 | -
usage_prot_G00999 | prot_pool => prot_G00999 | chloroplast | - | ATTul_0_4G34570 | -
usage_prot_G01001 | prot_pool => prot_G01001 | chloroplast | - | ATTul_0_4G26320 | -
usage_prot_G01011 | prot_pool => prot_G01011 | chloroplast | - | ATTul_0_4G10790 | -
usage_prot_G01014 | prot_pool => prot_G01014 | chloroplast | - | ATTul_0_4G29780 | -
usage_prot_G01022 | prot_pool => prot_G01022 | chloroplast | - | ATTul_0_4G40540 | -
usage_prot_G01031 | prot_pool => prot_G01031 | chloroplast | - | ATTul_0_4G37370 | -
usage_prot_G01034 | prot_pool => prot_G01034 | chloroplast | - | ATTul_0_4G32440 | -
usage_prot_G01036 | prot_pool => prot_G01036 | chloroplast | - | ATTul_0_4G32210 | -
usage_prot_G01040 | prot_pool => prot_G01040 | chloroplast | - | ATTul_0_4G34930 | -
usage_prot_G01048 | prot_pool => prot_G01048 | chloroplast | - | ATTul_0_4G41770 | -
usage_prot_G01061 | prot_pool => prot_G01061 | chloroplast | - | ATTul_0_4G12020 | -
usage_prot_G01063 | prot_pool => prot_G01063 | chloroplast | - | ATTul_0_4G47160 | -
usage_prot_G01076 | prot_pool => prot_G01076 | chloroplast | - | ATTul_0_4G30510 | -
usage_prot_G01084 | prot_pool => prot_G01084 | chloroplast | - | ATTul_0_4G42350 | -
usage_prot_G01088 | prot_pool => prot_G01088 | chloroplast | - | ATTul_0_4G16350 | -
usage_prot_G01095 | prot_pool => prot_G01095 | chloroplast | - | ATTul_0_4G22560 | -
usage_prot_G01098 | prot_pool => prot_G01098 | chloroplast | - | ATTul_0_4G14450 | -
usage_prot_G01101 | prot_pool => prot_G01101 | chloroplast | - | ATTul_0_4G46450 | -
usage_prot_G01106 | prot_pool => prot_G01106 | chloroplast | - | ATTul_0_4G13170 | -
usage_prot_G01107 | prot_pool => prot_G01107 | chloroplast | - | ATTul_0_4G31990 | -
usage_prot_G01108 | prot_pool => prot_G01108 | chloroplast | - | ATTul_0_4G20280 | -
usage_prot_G01119 | prot_pool => prot_G01119 | chloroplast | - | ATTul_0_4G13610 | -
usage_prot_G01135 | prot_pool => prot_G01135 | chloroplast | - | ATTul_0_4G38480 | -
usage_prot_G01136 | prot_pool => prot_G01136 | chloroplast | - | ATTul_0_4G13680 | -
usage_prot_G01144 | prot_pool => prot_G01144 | chloroplast | - | ATTul_0_4G29510 | -